bin1 (pavan-kumar-s/community_modelling): methylglyoxal degradation VI
Organism: an organism or community that the file does not name
7 reactions and 27 genes.

- NAD + 1,2-Ethanediol <-> H+ + NADH + Glycolaldehyde in the cytosol. 1,2-Ethanediol:NAD+ oxidoreductase (EC 1.1.1.77), encoded by NODE_1_1559318_1561927 or NODE_35_47688_48821 or NODE_5_17416_16292. KEGG R01781; MetaNetX MNXR107167.
- NAD + 1,2-Propanediol <-> H+ + NADH + L-Lactaldehyde in the cytosol. Propane-1,2-diol:NAD+ oxidoreductase (EC 1.1.1.77), encoded by NODE_1_1559318_1561927 or NODE_35_47688_48821 or NODE_5_17416_16292. KEGG R02257; MetaNetX MNXR107413.
- NAD + (2S)-propane-1,2-diol <-> H+ + NADH + L-Lactaldehyde in the cytosol. (S)-Propane-1,2-diol:NAD+ oxidoreductase (EC 1.1.1.77), encoded by NODE_1_1559318_1561927 or NODE_35_47688_48821 or NODE_5_17416_16292.
- NAD + (R)-1,2-Propanediol <-> H+ + NADH + D-Lactaldehyde in the cytosol. (R)-Propane-1,2-diol:NAD+ oxidoreductase (EC 1.1.1.77), encoded by NODE_1_1559318_1561927 or NODE_35_47688_48821 or NODE_5_17416_16292. KEGG R03080; MetaNetX MNXR95713.
- H2O + NAD + D-Lactaldehyde -> 2 H+ + NADH + D-Lactate in the cytosol. (R)-Lactaldehyde:NAD+ 2-oxidoreductase (EC 1.2.1.47), encoded by NODE_1_898772_900193 or NODE_1_1200318_1198972 or NODE_1_812523_814019 or NODE_11_68682_67147 or NODE_18_38505_39989 or NODE_18_48292_49734 or NODE_2_403450_401999 or NODE_2_480556_482028 or NODE_2_64478_62970 or NODE_3_359885_358416 or NODE_3_53840_52395 or NODE_3_333738_335219 or NODE_5_69352_67880 or NODE_5_43760_45118. KEGG R01735; MetaNetX MNXR101019.
- 2 Cytochrome c3+ + D-Lactate -> 2 H+ + Pyruvate + 2 Cytochrome c2+ in the cytosol. (R)-Lactate:ferricytochrome-c 2-oxidoreductase (EC 1.1.2.4), encoded by NODE_12_200194_201930 or NODE_2_456272_457969 or NODE_2_454511_456127 or NODE_3_204006_205721.
- NAD + D-Lactaldehyde <-> H+ + NADH + 2-Oxopropanal in the cytosol. (R)-Lactaldehyde:NAD+ oxidoreductase (EC 1.1.1.21, 1.1.1.139), encoded by NODE_1_1124877_1125860 or NODE_1_588820_589674 or NODE_1_765590_766426 or NODE_1_1128246_1127326 or NODE_12_80119_81090 or NODE_2_496521_497324. KEGG R02527; MetaNetX MNXR101008.

Genes: NODE_12_200194_201930, NODE_2_456272_457969, NODE_2_454511_456127, NODE_3_204006_205721, NODE_1_898772_900193, NODE_1_1200318_1198972, NODE_1_812523_814019, NODE_11_68682_67147, NODE_18_38505_39989, NODE_18_48292_49734, NODE_2_403450_401999, NODE_2_480556_482028, NODE_2_64478_62970, NODE_3_359885_358416, NODE_3_53840_52395, NODE_3_333738_335219, NODE_5_69352_67880, NODE_5_43760_45118, NODE_1_1559318_1561927, NODE_35_47688_48821, NODE_5_17416_16292, NODE_1_1124877_1125860, NODE_1_588820_589674, NODE_1_765590_766426, NODE_1_1128246_1127326, NODE_12_80119_81090, NODE_2_496521_497324